Fatty Acid Metabolism in an organism or community that the file does not name
Subsystem of SRR9222331.asm1 (Gibbons-Lab/2021_microbiome_course_data), a genome-scale metabolic model of an organism or community that the file does not name. It holds 12 reactions and 3 genes.
The model file names no subsystems; reactions are grouped by the subsystem or pathway that their identifiers have in BiGG, VMH, KEGG or MetaCyc, so a group may be only a fragment of its pathway.

1. Stearoyl CoA desaturase  n C180CoA   n C181CoA, EC 1.14.19.1
   H+ + NADPH + O2 + Stearoyl-CoA (n-C18:0CoA) => 2 H2O + NADP+ + Octadecenoyl-CoA (n-C18:1CoA)  (cytosol)

2. Fatty acid  CoA ligase  tetradecenoate, EC 6.2.1.3
   ATP + CoA + Tetradecenoate (n-C14:1) => AMP + Diphosphate + Tetradecenoyl-CoA (n-C14:1CoA)  (cytosol)
   Genes: k79_44_1

3. FAO11
   ATP + 8 CoA + 6 FAD + 7 H2O + Hexadecenoate (n-C16:1) + 7 NAD+ => 8 Acetyl-CoA + AMP + 6 FADH2 + 7 H+ + 7 NADH + Diphosphate  (cytosol)

4. Fatty acid synthase  n C80   lumped reaction, EC 2.3.1.85
   Acetyl-CoA + 8 H+ + 3 Malonyl CoA + 6 NADPH => 3 CO2 + 4 CoA + 2 H2O + 6 NADP+ + Octanoate (n-C8:0)  (cytosol)
   Genes: k79_1_26

5. Fatty acid synthase  n C100, EC 2.3.1.85
   3 H+ + Malonyl CoA + 2 NADPH + Octanoate (n-C8:0) => CO2 + CoA + Decanoate (n-C10:0) + H2O + 2 NADP+  (cytosol)
   Genes: k79_1_26

6. Fatty acid synthase  n C120, EC 2.3.1.85
   Decanoate (n-C10:0) + 3 H+ + Malonyl CoA + 2 NADPH => CO2 + CoA + Dodecanoate (n-C12:0) + H2O + 2 NADP+  (cytosol)
   Genes: k79_1_26

7. Fatty acid synthase  n C140, EC 2.3.1.85
   Dodecanoate (n-C12:0) + 3 H+ + Malonyl CoA + 2 NADPH => CO2 + CoA + H2O + 2 NADP+ + Tetradecanoate (n-C14:0)  (cytosol)
   Genes: k79_1_26 or k79_27_79

8. Fatty acid synthase  n C160, EC 2.3.1.85
   3 H+ + Malonyl CoA + 2 NADPH + Tetradecanoate (n-C14:0) => CO2 + CoA + H2O + Hexadecanoate (n-C16:0) + 2 NADP+  (cytosol)
   Genes: k79_1_26

9. Fatty acid synthase  n C180, EC 2.3.1.85
   3 H+ + Hexadecanoate (n-C16:0) + Malonyl CoA + 2 NADPH => CO2 + CoA + H2O + 2 NADP+ + Octadecanoate (n-C18:0)  (cytosol)
   Genes: k79_1_26

10. Fatty acid synthase  n C181
   4 H+ + Hexadecanoate (n-C16:0) + Malonyl CoA + 3 NADPH + O2 => CO2 + CoA + 3 H2O + 3 NADP+ + Octadecenoate (n-C18:1)  (cytosol)
   Genes: k79_1_26

11. Fatty acid synthase  n C161
   4 H+ + Malonyl CoA + 3 NADPH + O2 + Tetradecanoate (n-C14:0) => CO2 + CoA + 3 H2O + Hexadecenoate (n-C16:1) + 3 NADP+  (cytosol)
   Genes: k79_1_26

12. Long-Chain-Fatty-Acid Coenzyme A Ligase
   ATP + CoA + Dodecanoate (n-C12:0) => AMP + Dodecanoyl-CoA (n-C12:0CoA) + Diphosphate  (cytosol)
   Genes: k79_44_1

Genes: k79_44_1, k79_1_26, k79_27_79